One subsystem of KBase model GCF_000183135.1, a genome-scale metabolic model of Paludibacter propionicigenes WB4: 3 reactions and 3 genes.
The model file names no subsystems; reactions are grouped by the subsystem or pathway that their identifiers have in BiGG, VMH, KEGG or MetaCyc, so a group may be only a fragment of its pathway.

1. AMP,sulfite:thioredoxin-disulfide oxidoreductase(adenosine-5'-phosphosulfate-forming), EC 1.8.4.10
   APS + trdrd -> AMP + H+ + Sulfite + trdox  (cytosol)
   Genes: PALPR_RS12720

2. hydrogen-sulfide:NADP+ oxidoreductase, EC 1.8.1.2, 1.8.2.2
   3 H2O + 3 NADP + H2S <-> 3 NADPH + 3 H+ + Sulfite  (cytosol)
   Genes: PALPR_RS12725 and PALPR_RS12730

3. adenosine 3',5'-bisphosphate,sulfite:oxidized-thioredoxin oxidoreductase (3'-phosphoadenosine-5'-phosphosulfate -forming), EC 1.8.4.8
   3-phosphoadenylylsulfate + trdrd -> Adenosine 3-5-bisphosphate + H+ + Sulfite + trdox  (cytosol)
   Genes: PALPR_RS12720

Genes: PALPR_RS12720, PALPR_RS12725, PALPR_RS12730

Subsystem: Sulfur metabolism